Organism: Rattus norvegicus
Category: Metabolic
Propagated by homology from PW021801

Description
A triglyceride (TG, triacylglycerol, TAG, or triacylglyceride) is an ester derived from glycerol and three fatty acids. Triglycerides are the main constituents of body fat in humans and other animals, as well as vegetable fat. They are also present in the blood to enable the bidirectional transference of adipose fat and blood glucose from the liver, and are a major component of human skin oils (Wikipedia). De novo biosynthesis of triglycerides is also known as the phosphatidic acid pathway, and it is mainly associated with the liver and adipose tissue. All membrane-localized enzymes are coloured dark green in the image. First, dihydroxyacetone phosphate (or glycerone phosphate) from glycolysis is used by the cytosolic enzyme glycerol-3-phosphate dehydrogenase [NAD(+)] to synthesize sn-glycerol 3-phosphate. Second, the mitochondrial outer membrane enzyme glycerol-3-phosphate acyltransferase esterifies an acyl-group to the sn-1 position of sn-glycerol 3-phosphate to form 1-acyl-sn-glycerol 3-phosphate (lysophosphatidic acid or LPA). The next three steps are localized to the endoplasmic reticulum membrane. The enzyme 1-acyl-sn-glycerol-3-phosphate acyltransferase converts LPA into phosphatidic acid (1,2-diacyl-sn-glycerol 3-phosphate) by esterifying an acyl-group to the sn-2 position of the glycerol backbone. Next, magnesium-dependent phosphatidate phosphatase catalyzes the conversion of phosphatidic acid into diacylglycerol. Last, the enzyme diacylglycerol O-acyltransferase synthesizes triacylglycerol from diacylglycerol and a fatty acyl-CoA.

Reactions
1. NADH + Dihydroxyacetone phosphate + Hydrogen Ion => NAD + Glycerol 3-phosphate; enzyme: Glycerol-3-phosphate dehydrogenase [NAD(+)], cytoplasmic (Gpd1l)
2. Myristoleoyl-CoA + Glycerol 3-phosphate => Coenzyme A + LPA(14:1(9Z)/0:0); enzyme: Glycerol-3-phosphate acyltransferase 2, mitochondrial (Gpat2)
3. Transport: LPA(14:1(9Z)/0:0) [Mitochondrial Outer Membrane] => LPA(14:1(9Z)/0:0) [Endoplasmic Reticulum Membrane]
4. Nervonoyl-CoA + LPA(14:1(9Z)/0:0) => Coenzyme A + PA(14:1(9Z)/24:1(15Z)); enzyme: 1-acylglycerol-3-phosphate O-acyltransferase 1
5. Water + PA(14:1(9Z)/24:1(15Z)) => DG(14:1(9Z)/24:1(15Z)/0:0) + Phosphate; enzyme: Lipin 2
6. Nervonoyl-CoA + DG(14:1(9Z)/24:1(15Z)/0:0) => Coenzyme A + TG(14:1(9Z)/24:1(15Z)/24:1(15Z)); enzyme: Diacylglycerol O-acyltransferase (Dgat1)

Linked pathways
Glycolysis via Dihydroxyacetone phosphate

Proteins
Glycerol-3-phosphate dehydrogenase [NAD(+)] (Gpd1l, D3ZAP9); Glycerol-3-phosphate acyltransferase 2, mitochondrial (Gpat2, D3ZI76); 1-acylglycerol-3-phosphate O-acyltransferase 1; Lipin 2; Diacylglycerol O-acyltransferase 1 (Dgat1, Q9ERM3)

Metabolites
Coenzyme A; DG(14:1(9Z)/24:1(15Z)/0:0); Dihydroxyacetone phosphate; Glycerol 3-phosphate; Hydrogen Ion; LPA(14:1(9Z)/0:0); Myristoleoyl-CoA; NAD; NADH; Nervonoyl-CoA; PA(14:1(9Z)/24:1(15Z)); Phosphate; TG(14:1(9Z)/24:1(15Z)/24:1(15Z)); Water

Pathway: De Novo Triacylglycerol Biosynthesis TG(14:1(9Z)/24:1(15Z)/24:1(15Z)) (SMP0088755, PW089774)